A KEGG organism pathway
Organism: Sphaerospermopsis torques-reginae (Prokaryotes > Bacteria > Cyanobacteriota > Sphaerospermopsis)
Derived from the reference map by orthology, which does not show that the pathway is active here.
Only part of this genome's gene assignments is listed here.

[Reaction sequence 1]
Step 1: D-Fructose 6-phosphate => D-Glucosamine 6-phosphate. L-Glutamine + D-Fructose 6-phosphate <=> L-Glutamate + D-Glucosamine 6-phosphate (R00768, EC 2.6.1.16). Catalysed by glutamine---fructose-6-phosphate transaminase (isomerizing): glmS (K2F26_18230).
Step 2: D-Glucosamine 6-phosphate => alpha-D-Glucosamine 1-phosphate. alpha-D-Glucosamine 1-phosphate <=> D-Glucosamine 6-phosphate (R02060, EC 5.4.2.10). Catalysed by phosphoglucosamine mutase: glmM (K2F26_10515).
Step 3: alpha-D-Glucosamine 1-phosphate => N-Acetyl-alpha-D-glucosamine 1-phosphate. Acetyl-CoA + alpha-D-Glucosamine 1-phosphate <=> CoA + N-Acetyl-alpha-D-glucosamine 1-phosphate (R05332, EC 2.3.1.157). Catalysed by bifunctional UDP-N-acetylglucosamine pyrophosphorylase / glucosamine-1-phosphate N-acetyltransferase: glmU (K2F26_06775).
Step 4: N-Acetyl-alpha-D-glucosamine 1-phosphate => UDP-N-acetyl-alpha-D-glucosamine. UTP + N-Acetyl-alpha-D-glucosamine 1-phosphate <=> Diphosphate + UDP-N-acetyl-alpha-D-glucosamine (R00416, EC 2.7.7.23). Catalysed by bifunctional UDP-N-acetylglucosamine pyrophosphorylase / glucosamine-1-phosphate N-acetyltransferase: glmU.
Step 5: UDP-N-acetyl-alpha-D-glucosamine => UDP-N-acetyl-3-(1-carboxyvinyl)-D-glucosamine. Phosphoenolpyruvate + UDP-N-acetyl-alpha-D-glucosamine <=> UDP-N-acetyl-3-(1-carboxyvinyl)-D-glucosamine + Orthophosphate (R00660, EC 2.5.1.7). Catalysed by UDP-N-acetylglucosamine 1-carboxyvinyltransferase: murA (K2F26_04280).
Step 6: UDP-N-acetyl-3-(1-carboxyvinyl)-D-glucosamine => UDP-N-acetylmuramate. UDP-N-acetylmuramate + NAD+ <=> UDP-N-acetyl-3-(1-carboxyvinyl)-D-glucosamine + NADH + H+ (R03191, EC 1.3.1.98). Catalysed by UDP-N-acetylmuramate dehydrogenase: murB (K2F26_13625). Alternatively: UDP-N-acetylmuramate + NADP+ <=> UDP-N-acetyl-3-(1-carboxyvinyl)-D-glucosamine + NADPH + H+ (R03192, EC 1.3.1.98). Catalysed by UDP-N-acetylmuramate dehydrogenase: murB.

[Reaction sequence 2]
Step 1: D-Glucose 1-phosphate => dTDP-glucose. dTTP + D-Glucose 1-phosphate <=> Diphosphate + dTDP-glucose (R02328, EC 2.7.7.24). Catalysed by glucose-1-phosphate thymidylyltransferase: rfbA (K2F26_07960).
Step 2: dTDP-glucose => dTDP-4-oxo-6-deoxy-D-glucose. dTDP-glucose <=> dTDP-4-oxo-6-deoxy-D-glucose + H2O (R06513, EC 4.2.1.46). Catalysed by dTDP-glucose 4,6-dehydratase: rfbB (K2F26_07955).
Step 3: dTDP-4-oxo-6-deoxy-D-glucose <=> dTDP-4-dehydro-beta-L-rhamnose (R06514, EC 5.1.3.13). Catalysed by dTDP-4-dehydrorhamnose 3,5-epimerase: rfbC (K2F26_07965), rfbC (K2F26_10770).
Step 4: dTDP-4-dehydro-beta-L-rhamnose => dTDP-L-rhamnose. dTDP-L-rhamnose + NADP+ <=> dTDP-4-dehydro-beta-L-rhamnose + NADPH + H+ (R02777, EC 1.1.1.133). Catalysed by dTDP-4-dehydrorhamnose reductase: K2F26_02065, rfbD (K2F26_07970).

[Reaction sequence 3]
Step 1: D-Fructose 6-phosphate <=> D-Mannose 6-phosphate. D-Mannose 6-phosphate <=> D-Fructose 6-phosphate (R00772, EC 5.3.1.8). Catalysed by mannose-6-phosphate isomerase: K2F26_08245, K2F26_14315.
Step 2: D-Mannose 6-phosphate <=> D-Mannose 1-phosphate (R01818, EC 5.4.2.8). Catalysed by mannose-1-phosphate guanylyltransferase / phosphomannomutase: K2F26_10990.
Step 3: D-Mannose 1-phosphate => GDP-mannose. GTP + D-Mannose 1-phosphate <=> Diphosphate + GDP-mannose (R00885, EC 2.7.7.13). Catalysed by mannose-1-phosphate guanylyltransferase: K2F26_22005; mannose-1-phosphate guanylyltransferase: K2F26_19160; mannose-1-phosphate guanylyltransferase / phosphomannomutase: K2F26_10990.

[Reaction sequence 4]
Step 1: GDP-mannose => GDP-4-dehydro-6-deoxy-D-mannose. GDP-mannose <=> GDP-4-dehydro-6-deoxy-D-mannose + H2O (R00888, EC 4.2.1.47). Catalysed by GDPmannose 4,6-dehydratase: gmd (K2F26_07130).
Step 2: GDP-4-dehydro-6-deoxy-D-mannose => GDP-L-fucose. GDP-L-fucose + NADP+ <=> GDP-4-dehydro-6-deoxy-D-mannose + NADPH + H+ (R05692, EC 1.1.1.271). Catalysed by GDP-L-fucose synthase: K2F26_07135.

[Reaction sequence 5 (genes listed for only part of it)]
Step 1: UDP-glucose => UDP-glucuronate. UDP-glucose + H2O + 2 NAD+ <=> UDP-glucuronate + 2 NADH + 2 H+ (R00286, EC 1.1.1.22). Catalysed by UDPglucose 6-dehydrogenase: K2F26_12945.
Step 2: UDP-glucuronate => UDP-D-xylose. UDP-glucuronate <=> UDP-D-xylose + CO2 (R01384, EC 4.1.1.35). Catalysed by UDP-glucuronate decarboxylase: K2F26_12940.
Step 3: UDP-D-xylose <=> UDP-L-arabinose. Reaction R01473.

[Further reactions]
  D-Glucose 1-phosphate => CDP-glucose. CTP + D-Glucose 1-phosphate <=> Diphosphate + CDP-glucose (R00956, EC 2.7.7.33). Catalysed by glucose-1-phosphate cytidylyltransferase: rfbF (K2F26_10745).
  UDP-N-acetyl-alpha-D-glucosamine => UDP-N-acetyl-2-amino-2-deoxy-D-glucuronate. UDP-N-acetyl-alpha-D-glucosamine + 2 NAD+ + H2O <=> UDP-N-acetyl-2-amino-2-deoxy-D-glucuronate + 2 NADH + 2 H+ (R00421, EC 1.1.1.136). Catalysed by UDP-N-acetyl-D-glucosamine dehydrogenase: K2F26_13130.
  UDP-2-acetamido-3-amino-2,3-dideoxy-alpha-D-glucuronate => UDP-2,3-diacetamido-2,3-dideoxy-alpha-D-glucuronate. Acetyl-CoA + UDP-2-acetamido-3-amino-2,3-dideoxy-alpha-D-glucuronate <=> CoA + UDP-2,3-diacetamido-2,3-dideoxy-alpha-D-glucuronate (R10100, EC 2.3.1.201). Catalysed by UDP-2-acetamido-3-amino-2,3-dideoxy-glucuronate N-acetyltransferase: K2F26_13120.
  1,6-Anhydro-N-acetyl-beta-muramate => N-Acetylmuramic acid 6-phosphate. ATP + 1,6-Anhydro-N-acetyl-beta-muramate + H2O <=> ADP + N-Acetylmuramic acid 6-phosphate (R12755, EC 2.7.1.170). Catalysed by anhydro-N-acetylmuramic acid kinase: K2F26_06085.
  alpha-D-Glucose => alpha-D-Glucose 6-phosphate. ATP + alpha-D-Glucose <=> ADP + alpha-D-Glucose 6-phosphate (R01786, EC 2.7.1.2). Catalysed by glucokinase: K2F26_19905; glucokinase: K2F26_17805, K2F26_24145.
  N,N'-Diacetyllegionaminate => CMP-N,N'-diacetyllegionaminate. CTP + N,N'-Diacetyllegionaminate <=> CMP-N,N'-diacetyllegionaminate + Diphosphate (R10182, EC 2.7.7.82). Catalysed by CMP-N,N'-diacetyllegionaminic acid synthase: K2F26_13040.
  UDP-N-acetyl-alpha-D-glucosamine <=> UDP-N-acetyl-D-mannosamine (R00420, EC 5.1.3.14). Catalysed by UDP-N-acetylglucosamine 2-epimerase (non-hydrolysing): wecB (K2F26_14695).
  UDP-glucose <=> UDP-alpha-D-galactose (R00291, EC 5.1.3.2). Catalysed by UDP-glucose 4-epimerase: galE (K2F26_22610).
  D-Glucose 1-phosphate => ADP-glucose. ATP + D-Glucose 1-phosphate <=> Diphosphate + ADP-glucose (R00948, EC 2.7.7.27). Catalysed by glucose-1-phosphate adenylyltransferase: K2F26_05495.
  alpha-D-Glucose 6-phosphate <=> D-Fructose 6-phosphate (R13199, EC 5.3.1.9). Catalysed by glucose-6-phosphate isomerase: K2F26_09020.
  UDP-glucose => UDP-6-sulfoquinovose. UDP-glucose + Sulfite <=> UDP-6-sulfoquinovose + H2O (R05775, EC 3.13.1.1). Catalysed by UDP-sulfoquinovose synthase: K2F26_07445.
  D-Fructose => D-Fructose 6-phosphate. ATP + D-Fructose <=> ADP + D-Fructose 6-phosphate (R00760, EC 2.7.1.4). Catalysed by fructokinase: K2F26_16605.

The pathway described above: Biosynthesis of nucleotide sugars - Sphaerospermopsis torques-reginae
KEGG pathway stoq01250
Class: Pathway map

[Modules complete in this genome]
  dTDP-L-Rha biosynthesis, Glc-1P => dTDP-L-Rha (M00793)
  UDP-GlcNAc biosynthesis, prokaryotes, Fru-6P => UDP-GlcNAc (M00909)
  UDP-MurNAc biosynthesis, Fru-6P => UDP-MurNAc (M00995)
  GDP-L-Fuc biosynthesis, GDP-Man => GDP-L-Fuc (M01016)
  GDP-Man biosynthesis, Fru-6P => GDP-Man (M01000)
